Pathway: Metabolic pathways - Vibrio neocaledonicus (part 1 of 9)
KEGG pathway vnl01100
Organism: Vibrio neocaledonicus (Prokaryotes > Bacteria > other Gammaproteobacteria > Vibrio)
The steps and any description are KEGG's general ones. This genome's genes are matched to them by orthology.
Only part of this genome's gene assignments is listed here.
Class: Pathway map

[Fatty acid biosynthesis, elongation (module M00083, complete in this genome)]
Step 1: Acetyl-[acyl-carrier protein] + Malonyl-[acyl-carrier protein] <=> Acetoacetyl-[acp]. Acetyl-[acyl-carrier protein] + Malonyl-[acyl-carrier protein] <=> Acetoacetyl-[acp] + CO2 + Acyl-carrier protein (R04355, EC 2.3.1.179, 2.3.1.41). Catalysed by 3-oxoacyl-[acyl-carrier-protein] synthase I: D3H41_04515, D3H41_11950; 3-oxoacyl-[acyl-carrier-protein] synthase II: D3H41_04500, D3H41_11290.
Step 2: Acetoacetyl-[acp] <=> (3R)-3-Hydroxybutanoyl-[acyl-carrier protein]. (3R)-3-Hydroxybutanoyl-[acyl-carrier protein] + NADP+ <=> Acetoacetyl-[acp] + NADPH + H+ (R04533, EC 1.1.1.100). Catalysed by 3-oxoacyl-[acyl-carrier protein] reductase: fabG (D3H41_04505), fabG (D3H41_11300), D3H41_17190, D3H41_19480, D3H41_20620.
Step 3: (3R)-3-Hydroxybutanoyl-[acyl-carrier protein] <=> But-2-enoyl-[acyl-carrier protein]. (3R)-3-Hydroxybutanoyl-[acyl-carrier protein] <=> But-2-enoyl-[acyl-carrier protein] + H2O (R04428, EC 4.2.1.59). Catalysed by 3-hydroxyacyl-[acyl-carrier protein] dehydratase / trans-2-decenoyl-[acyl-carrier protein] isomerase: D3H41_08235; 3-hydroxyacyl-[acyl-carrier-protein] dehydratase: D3H41_12535.
Step 4: But-2-enoyl-[acyl-carrier protein] <=> Butyryl-[acp]. Butyryl-[acp] + NAD+ <=> But-2-enoyl-[acyl-carrier protein] + NADH + H+ (R04429, EC 1.3.1.9). Catalysed by enoyl-[acyl-carrier protein] reductase / trans-2-enoyl-CoA reductase (NAD+): D3H41_06120, D3H41_18415.
Step 5: Butyryl-[acp] + Malonyl-[acyl-carrier protein] <=> 3-Oxohexanoyl-[acp]. Butyryl-[acp] + Malonyl-[acyl-carrier protein] <=> 3-Oxohexanoyl-[acp] + CO2 + Acyl-carrier protein (R04952, EC 2.3.1.179, 2.3.1.41). Catalysed by 3-oxoacyl-[acyl-carrier-protein] synthase I: D3H41_04515, D3H41_11950; 3-oxoacyl-[acyl-carrier-protein] synthase II: D3H41_04500, D3H41_11290.
Step 6: 3-Oxohexanoyl-[acp] <=> (3R)-3-Hydroxyhexanoyl-[acyl-carrier protein]. (3R)-3-Hydroxyhexanoyl-[acyl-carrier protein] + NADP+ <=> 3-Oxohexanoyl-[acp] + NADPH + H+ (R04953, EC 1.1.1.100). Catalysed by 3-oxoacyl-[acyl-carrier protein] reductase: fabG, D3H41_17190, D3H41_19480, D3H41_20620.
Step 7: (3R)-3-Hydroxyhexanoyl-[acyl-carrier protein] <=> trans-Hex-2-enoyl-[acp]. (3R)-3-Hydroxyhexanoyl-[acyl-carrier protein] <=> trans-Hex-2-enoyl-[acp] + H2O (R04954, EC 4.2.1.59). Catalysed by 3-hydroxyacyl-[acyl-carrier protein] dehydratase / trans-2-decenoyl-[acyl-carrier protein] isomerase: D3H41_08235; 3-hydroxyacyl-[acyl-carrier-protein] dehydratase: D3H41_12535.
Step 8: trans-Hex-2-enoyl-[acp] <=> Hexanoyl-[acp]. Hexanoyl-[acp] + NAD+ <=> trans-Hex-2-enoyl-[acp] + NADH + H+ (R04955, EC 1.3.1.9). Catalysed by enoyl-[acyl-carrier protein] reductase / trans-2-enoyl-CoA reductase (NAD+): D3H41_06120, D3H41_18415.
Step 9: Hexanoyl-[acp] + Malonyl-[acyl-carrier protein] <=> 3-Oxooctanoyl-[acp]. Hexanoyl-[acp] + Malonyl-[acyl-carrier protein] <=> 3-Oxooctanoyl-[acp] + CO2 + Acyl-carrier protein (R04957, EC 2.3.1.179, 2.3.1.41). Catalysed by 3-oxoacyl-[acyl-carrier-protein] synthase I: D3H41_04515, D3H41_11950; 3-oxoacyl-[acyl-carrier-protein] synthase II: D3H41_04500, D3H41_11290.
Step 10: 3-Oxooctanoyl-[acp] <=> (3R)-3-Hydroxyoctanoyl-[acyl-carrier protein]. (3R)-3-Hydroxyoctanoyl-[acyl-carrier protein] + NADP+ <=> 3-Oxooctanoyl-[acp] + NADPH + H+ (R04536, EC 1.1.1.100). Catalysed by 3-oxoacyl-[acyl-carrier protein] reductase: fabG, D3H41_17190, D3H41_19480, D3H41_20620.
Step 11: (3R)-3-Hydroxyoctanoyl-[acyl-carrier protein] <=> trans-Oct-2-enoyl-[acp]. (3R)-3-Hydroxyoctanoyl-[acyl-carrier protein] <=> trans-Oct-2-enoyl-[acp] + H2O (R04537, EC 4.2.1.59). Catalysed by 3-hydroxyacyl-[acyl-carrier protein] dehydratase / trans-2-decenoyl-[acyl-carrier protein] isomerase: D3H41_08235; 3-hydroxyacyl-[acyl-carrier-protein] dehydratase: D3H41_12535.
Step 12: trans-Oct-2-enoyl-[acp] <=> Octanoyl-[acp]. Octanoyl-[acp] + NAD+ <=> trans-Oct-2-enoyl-[acp] + NADH + H+ (R04958, EC 1.3.1.9). Catalysed by enoyl-[acyl-carrier protein] reductase / trans-2-enoyl-CoA reductase (NAD+): D3H41_06120, D3H41_18415.
Step 13: Octanoyl-[acp] + Malonyl-[acyl-carrier protein] <=> 3-Oxodecanoyl-[acp]. Octanoyl-[acp] + Malonyl-[acyl-carrier protein] <=> 3-Oxodecanoyl-[acp] + CO2 + Acyl-carrier protein (R04960, EC 2.3.1.179, 2.3.1.41). Catalysed by 3-oxoacyl-[acyl-carrier-protein] synthase I: D3H41_04515, D3H41_11950; 3-oxoacyl-[acyl-carrier-protein] synthase II: D3H41_04500, D3H41_11290.
Step 14: 3-Oxodecanoyl-[acp] <=> (3R)-3-Hydroxydecanoyl-[acyl-carrier protein]. (3R)-3-Hydroxydecanoyl-[acyl-carrier protein] + NADP+ <=> 3-Oxodecanoyl-[acp] + NADPH (R04534, EC 1.1.1.100). Catalysed by 3-oxoacyl-[acyl-carrier protein] reductase: fabG, D3H41_17190, D3H41_19480, D3H41_20620.
Step 15: (3R)-3-Hydroxydecanoyl-[acyl-carrier protein] <=> trans-Dec-2-enoyl-[acp]. (3R)-3-Hydroxydecanoyl-[acyl-carrier protein] <=> trans-Dec-2-enoyl-[acp] + H2O (R04535, EC 4.2.1.59). Catalysed by 3-hydroxyacyl-[acyl-carrier protein] dehydratase / trans-2-decenoyl-[acyl-carrier protein] isomerase: D3H41_08235; 3-hydroxyacyl-[acyl-carrier-protein] dehydratase: D3H41_12535.
Step 16: trans-Dec-2-enoyl-[acp] <=> Decanoyl-[acp]. Decanoyl-[acp] + NAD+ <=> trans-Dec-2-enoyl-[acp] + NADH + H+ (R04961, EC 1.3.1.9). Catalysed by enoyl-[acyl-carrier protein] reductase / trans-2-enoyl-CoA reductase (NAD+): D3H41_06120, D3H41_18415.
Step 17: Decanoyl-[acp] + Malonyl-[acyl-carrier protein] <=> 3-Oxododecanoyl-[acp]. Decanoyl-[acp] + Malonyl-[acyl-carrier protein] <=> 3-Oxododecanoyl-[acp] + CO2 + Acyl-carrier protein (R04963, EC 2.3.1.179, 2.3.1.41). Catalysed by 3-oxoacyl-[acyl-carrier-protein] synthase I: D3H41_04515, D3H41_11950; 3-oxoacyl-[acyl-carrier-protein] synthase II: D3H41_04500, D3H41_11290.
Step 18: 3-Oxododecanoyl-[acp] <=> (3R)-3-Hydroxydodecanoyl-[acyl-carrier protein]. (3R)-3-Hydroxydodecanoyl-[acyl-carrier protein] + NADP+ <=> 3-Oxododecanoyl-[acp] + NADPH + H+ (R04964, EC 1.1.1.100). Catalysed by 3-oxoacyl-[acyl-carrier protein] reductase: fabG, D3H41_17190, D3H41_19480, D3H41_20620.
Step 19: (3R)-3-Hydroxydodecanoyl-[acyl-carrier protein] <=> trans-Dodec-2-enoyl-[acp]. (3R)-3-Hydroxydodecanoyl-[acyl-carrier protein] <=> trans-Dodec-2-enoyl-[acp] + H2O (R04965, EC 4.2.1.59). Catalysed by 3-hydroxyacyl-[acyl-carrier protein] dehydratase / trans-2-decenoyl-[acyl-carrier protein] isomerase: D3H41_08235; 3-hydroxyacyl-[acyl-carrier-protein] dehydratase: D3H41_12535.
Step 20: trans-Dodec-2-enoyl-[acp] <=> Dodecanoyl-[acyl-carrier protein]. Dodecanoyl-[acyl-carrier protein] + NAD+ <=> trans-Dodec-2-enoyl-[acp] + NADH + H+ (R04724, EC 1.3.1.9). Catalysed by enoyl-[acyl-carrier protein] reductase / trans-2-enoyl-CoA reductase (NAD+): D3H41_06120, D3H41_18415.
Step 21: Dodecanoyl-[acyl-carrier protein] + Malonyl-[acyl-carrier protein] <=> 3-Oxotetradecanoyl-[acp]. Dodecanoyl-[acyl-carrier protein] + Malonyl-[acyl-carrier protein] <=> 3-Oxotetradecanoyl-[acp] + CO2 + Acyl-carrier protein (R04726, EC 2.3.1.179, 2.3.1.41). Catalysed by 3-oxoacyl-[acyl-carrier-protein] synthase I: D3H41_04515, D3H41_11950; 3-oxoacyl-[acyl-carrier-protein] synthase II: D3H41_04500, D3H41_11290.
Step 22: 3-Oxotetradecanoyl-[acp] <=> (3R)-3-Hydroxytetradecanoyl-[acyl-carrier protein]. (3R)-3-Hydroxytetradecanoyl-[acyl-carrier protein] + NADP+ <=> 3-Oxotetradecanoyl-[acp] + NADPH + H+ (R04566, EC 1.1.1.100). Catalysed by 3-oxoacyl-[acyl-carrier protein] reductase: fabG, D3H41_17190, D3H41_19480, D3H41_20620.
Step 23: (3R)-3-Hydroxytetradecanoyl-[acyl-carrier protein] <=> trans-Tetradec-2-enoyl-[acp]. (3R)-3-Hydroxytetradecanoyl-[acyl-carrier protein] <=> trans-Tetradec-2-enoyl-[acp] + H2O (R04568, EC 4.2.1.59). Catalysed by 3-hydroxyacyl-[acyl-carrier protein] dehydratase / trans-2-decenoyl-[acyl-carrier protein] isomerase: D3H41_08235; 3-hydroxyacyl-[acyl-carrier-protein] dehydratase: D3H41_12535.
Step 24: trans-Tetradec-2-enoyl-[acp] <=> Tetradecanoyl-[acp]. Tetradecanoyl-[acp] + NAD+ <=> trans-Tetradec-2-enoyl-[acp] + NADH + H+ (R04966, EC 1.3.1.9). Catalysed by enoyl-[acyl-carrier protein] reductase / trans-2-enoyl-CoA reductase (NAD+): D3H41_06120, D3H41_18415.
Step 25: Tetradecanoyl-[acp] + Malonyl-[acyl-carrier protein] <=> 3-Oxohexadecanoyl-[acp]. Tetradecanoyl-[acp] + Malonyl-[acyl-carrier protein] <=> 3-Oxohexadecanoyl-[acp] + CO2 + Acyl-carrier protein (R04968, EC 2.3.1.179, 2.3.1.41). Catalysed by 3-oxoacyl-[acyl-carrier-protein] synthase I: D3H41_04515, D3H41_11950; 3-oxoacyl-[acyl-carrier-protein] synthase II: D3H41_04500, D3H41_11290.
Step 26: 3-Oxohexadecanoyl-[acp] <=> (3R)-3-Hydroxypalmitoyl-[acyl-carrier protein]. (3R)-3-Hydroxypalmitoyl-[acyl-carrier protein] + NADP+ <=> 3-Oxohexadecanoyl-[acp] + NADPH + H+ (R04543, EC 1.1.1.100). Catalysed by 3-oxoacyl-[acyl-carrier protein] reductase: fabG, D3H41_17190, D3H41_19480, D3H41_20620.
Step 27: (3R)-3-Hydroxypalmitoyl-[acyl-carrier protein] <=> trans-Hexadec-2-enoyl-[acp]. (3R)-3-Hydroxypalmitoyl-[acyl-carrier protein] <=> trans-Hexadec-2-enoyl-[acp] + H2O (R04544, EC 4.2.1.59). Catalysed by 3-hydroxyacyl-[acyl-carrier protein] dehydratase / trans-2-decenoyl-[acyl-carrier protein] isomerase: D3H41_08235; 3-hydroxyacyl-[acyl-carrier-protein] dehydratase: D3H41_12535.
Step 28: trans-Hexadec-2-enoyl-[acp] <=> Hexadecanoyl-[acp]. Hexadecanoyl-[acp] + NAD+ <=> trans-Hexadec-2-enoyl-[acp] + NADH + H+ (R04969, EC 1.3.1.9). Catalysed by enoyl-[acyl-carrier protein] reductase / trans-2-enoyl-CoA reductase (NAD+): D3H41_06120, D3H41_18415.

[beta-Oxidation (module M00087, complete in this genome)]
Step 1: Palmitoyl-CoA <=> trans-Hexadec-2-enoyl-CoA. Reaction R01279.
Step 2: trans-Hexadec-2-enoyl-CoA <=> (S)-3-Hydroxyhexadecanoyl-CoA. (S)-3-Hydroxyhexadecanoyl-CoA <=> trans-Hexadec-2-enoyl-CoA + H2O (R04738, EC 4.2.1.17). Catalysed by 3-hydroxyacyl-CoA dehydrogenase / enoyl-CoA hydratase / 3-hydroxybutyryl-CoA epimerase: fadJ (D3H41_12020); 3-hydroxyacyl-CoA dehydrogenase / enoyl-CoA hydratase / 3-hydroxybutyryl-CoA epimerase / enoyl-CoA isomerase: fadB (D3H41_00095).
Step 3: (S)-3-Hydroxyhexadecanoyl-CoA <=> 3-Oxopalmitoyl-CoA. (S)-3-Hydroxyhexadecanoyl-CoA + NAD+ <=> 3-Oxopalmitoyl-CoA + NADH + H+ (R04737, EC 1.1.1.35). Catalysed by 3-hydroxyacyl-CoA dehydrogenase / enoyl-CoA hydratase / 3-hydroxybutyryl-CoA epimerase: fadJ; 3-hydroxyacyl-CoA dehydrogenase / enoyl-CoA hydratase / 3-hydroxybutyryl-CoA epimerase / enoyl-CoA isomerase: fadB.
Step 4: 3-Oxopalmitoyl-CoA <=> Tetradecanoyl-CoA + Acetyl-CoA. Tetradecanoyl-CoA + Acetyl-CoA <=> CoA + 3-Oxopalmitoyl-CoA (R03991, EC 2.3.1.16). Catalysed by acetyl-CoA acyltransferase: fadA (D3H41_00090), fadI (D3H41_12025).
Step 5: Tetradecanoyl-CoA <=> trans-Tetradec-2-enoyl-CoA. Reaction R03990.
Step 6: trans-Tetradec-2-enoyl-CoA <=> (S)-3-Hydroxytetradecanoyl-CoA. (S)-3-Hydroxytetradecanoyl-CoA <=> trans-Tetradec-2-enoyl-CoA + H2O (R04740, EC 4.2.1.17). Catalysed by 3-hydroxyacyl-CoA dehydrogenase / enoyl-CoA hydratase / 3-hydroxybutyryl-CoA epimerase: fadJ; 3-hydroxyacyl-CoA dehydrogenase / enoyl-CoA hydratase / 3-hydroxybutyryl-CoA epimerase / enoyl-CoA isomerase: fadB.
Step 7: (S)-3-Hydroxytetradecanoyl-CoA <=> 3-Oxotetradecanoyl-CoA. (S)-3-Hydroxytetradecanoyl-CoA + NAD+ <=> 3-Oxotetradecanoyl-CoA + NADH (R04739, EC 1.1.1.35). Catalysed by 3-hydroxyacyl-CoA dehydrogenase / enoyl-CoA hydratase / 3-hydroxybutyryl-CoA epimerase: fadJ; 3-hydroxyacyl-CoA dehydrogenase / enoyl-CoA hydratase / 3-hydroxybutyryl-CoA epimerase / enoyl-CoA isomerase: fadB.
Step 8: 3-Oxotetradecanoyl-CoA <=> Lauroyl-CoA + Acetyl-CoA. Lauroyl-CoA + Acetyl-CoA <=> CoA + 3-Oxotetradecanoyl-CoA (R03858, EC 2.3.1.16). Catalysed by acetyl-CoA acyltransferase: fadA, fadI.
Step 9: Lauroyl-CoA <=> 2-trans-Dodecenoyl-CoA. Reaction R03857.
Step 10: 2-trans-Dodecenoyl-CoA <=> (S)-3-Hydroxydodecanoyl-CoA. (S)-3-Hydroxydodecanoyl-CoA <=> 2-trans-Dodecenoyl-CoA + H2O (R04170, EC 4.2.1.17). Catalysed by 3-hydroxyacyl-CoA dehydrogenase / enoyl-CoA hydratase / 3-hydroxybutyryl-CoA epimerase: fadJ; 3-hydroxyacyl-CoA dehydrogenase / enoyl-CoA hydratase / 3-hydroxybutyryl-CoA epimerase / enoyl-CoA isomerase: fadB.
Step 11: (S)-3-Hydroxydodecanoyl-CoA <=> 3-Oxododecanoyl-CoA. (S)-3-Hydroxydodecanoyl-CoA + NAD+ <=> 3-Oxododecanoyl-CoA + NADH + H+ (R04741, EC 1.1.1.35). Catalysed by 3-hydroxyacyl-CoA dehydrogenase / enoyl-CoA hydratase / 3-hydroxybutyryl-CoA epimerase: fadJ; 3-hydroxyacyl-CoA dehydrogenase / enoyl-CoA hydratase / 3-hydroxybutyryl-CoA epimerase / enoyl-CoA isomerase: fadB.
Step 12: 3-Oxododecanoyl-CoA <=> Decanoyl-CoA + Acetyl-CoA. Decanoyl-CoA + Acetyl-CoA <=> CoA + 3-Oxododecanoyl-CoA (R04742, EC 2.3.1.16). Catalysed by acetyl-CoA acyltransferase: fadA, fadI.
Step 13: Decanoyl-CoA <=> trans-Dec-2-enoyl-CoA. Reaction R04754.
Step 14: trans-Dec-2-enoyl-CoA <=> (S)-Hydroxydecanoyl-CoA. (S)-Hydroxydecanoyl-CoA <=> trans-Dec-2-enoyl-CoA + H2O (R04744, EC 4.2.1.17). Catalysed by 3-hydroxyacyl-CoA dehydrogenase / enoyl-CoA hydratase / 3-hydroxybutyryl-CoA epimerase: fadJ; 3-hydroxyacyl-CoA dehydrogenase / enoyl-CoA hydratase / 3-hydroxybutyryl-CoA epimerase / enoyl-CoA isomerase: fadB.
Step 15: (S)-Hydroxydecanoyl-CoA <=> 3-Oxodecanoyl-CoA. Reaction R04743.
Step 16: 3-Oxodecanoyl-CoA <=> Octanoyl-CoA + Acetyl-CoA. Octanoyl-CoA + Acetyl-CoA <=> CoA + 3-Oxodecanoyl-CoA (R03778, EC 2.3.1.16). Catalysed by acetyl-CoA acyltransferase: fadA, fadI.
Step 17: Octanoyl-CoA <=> trans-Oct-2-enoyl-CoA. Reaction R03777.
Step 18: trans-Oct-2-enoyl-CoA <=> (S)-3-Hydroxyoctanoyl-CoA. (S)-3-Hydroxyoctanoyl-CoA <=> trans-Oct-2-enoyl-CoA + H2O (R04746, EC 4.2.1.17). Catalysed by 3-hydroxyacyl-CoA dehydrogenase / enoyl-CoA hydratase / 3-hydroxybutyryl-CoA epimerase: fadJ; 3-hydroxyacyl-CoA dehydrogenase / enoyl-CoA hydratase / 3-hydroxybutyryl-CoA epimerase / enoyl-CoA isomerase: fadB.
Step 19: (S)-3-Hydroxyoctanoyl-CoA <=> 3-Oxooctanoyl-CoA. (S)-3-Hydroxyoctanoyl-CoA + NAD+ <=> 3-Oxooctanoyl-CoA + NADH + H+ (R04745, EC 1.1.1.35). Catalysed by 3-hydroxyacyl-CoA dehydrogenase / enoyl-CoA hydratase / 3-hydroxybutyryl-CoA epimerase: fadJ; 3-hydroxyacyl-CoA dehydrogenase / enoyl-CoA hydratase / 3-hydroxybutyryl-CoA epimerase / enoyl-CoA isomerase: fadB.
Step 20: 3-Oxooctanoyl-CoA <=> Hexanoyl-CoA + Acetyl-CoA. Hexanoyl-CoA + Acetyl-CoA <=> CoA + 3-Oxooctanoyl-CoA (R04747, EC 2.3.1.16). Catalysed by acetyl-CoA acyltransferase: fadA, fadI.
Step 21: Hexanoyl-CoA <=> trans-Hex-2-enoyl-CoA. Reaction R04751.
Step 22: trans-Hex-2-enoyl-CoA <=> (S)-Hydroxyhexanoyl-CoA. (S)-Hydroxyhexanoyl-CoA <=> trans-Hex-2-enoyl-CoA + H2O (R04749, EC 4.2.1.17). Catalysed by 3-hydroxyacyl-CoA dehydrogenase / enoyl-CoA hydratase / 3-hydroxybutyryl-CoA epimerase: fadJ; 3-hydroxyacyl-CoA dehydrogenase / enoyl-CoA hydratase / 3-hydroxybutyryl-CoA epimerase / enoyl-CoA isomerase: fadB.
Step 23: (S)-Hydroxyhexanoyl-CoA <=> 3-Oxohexanoyl-CoA. (S)-Hydroxyhexanoyl-CoA + NAD+ <=> 3-Oxohexanoyl-CoA + NADH + H+ (R04748, EC 1.1.1.35). Catalysed by 3-hydroxyacyl-CoA dehydrogenase / enoyl-CoA hydratase / 3-hydroxybutyryl-CoA epimerase: fadJ; 3-hydroxyacyl-CoA dehydrogenase / enoyl-CoA hydratase / 3-hydroxybutyryl-CoA epimerase / enoyl-CoA isomerase: fadB.
Step 24: 3-Oxohexanoyl-CoA <=> Butanoyl-CoA + Acetyl-CoA. Acetyl-CoA + Butanoyl-CoA <=> CoA + 3-Oxohexanoyl-CoA (R01177, EC 2.3.1.16, 2.3.1.9). Catalysed by acetyl-CoA C-acetyltransferase: D3H41_17160, D3H41_19510, D3H41_20190; acetyl-CoA acyltransferase: fadA, fadI.
Step 25: Butanoyl-CoA <=> Crotonoyl-CoA. Reaction R01175.
Step 26: Crotonoyl-CoA <=> (S)-3-Hydroxybutanoyl-CoA. (S)-3-Hydroxybutanoyl-CoA <=> Crotonoyl-CoA + H2O (R03026, EC 4.2.1.17). Catalysed by 3-hydroxyacyl-CoA dehydrogenase / enoyl-CoA hydratase / 3-hydroxybutyryl-CoA epimerase: fadJ; 3-hydroxyacyl-CoA dehydrogenase / enoyl-CoA hydratase / 3-hydroxybutyryl-CoA epimerase / enoyl-CoA isomerase: fadB.
Step 27: (S)-3-Hydroxybutanoyl-CoA <=> Acetoacetyl-CoA. (S)-3-Hydroxybutanoyl-CoA + NAD+ <=> Acetoacetyl-CoA + NADH + H+ (R01975, EC 1.1.1.35). Catalysed by 3-hydroxyacyl-CoA dehydrogenase / enoyl-CoA hydratase / 3-hydroxybutyryl-CoA epimerase: fadJ; 3-hydroxyacyl-CoA dehydrogenase / enoyl-CoA hydratase / 3-hydroxybutyryl-CoA epimerase / enoyl-CoA isomerase: fadB.
Step 28: Acetoacetyl-CoA <=> Acetyl-CoA. 2 Acetyl-CoA <=> CoA + Acetoacetyl-CoA (R00238, EC 2.3.1.16, 2.3.1.9). Catalysed by acetyl-CoA C-acetyltransferase: D3H41_17160, D3H41_19510, D3H41_20190; acetyl-CoA acyltransferase: fadA, fadI.

[Tetrahydrofolate biosynthesis, GTP => THF (module M00126, complete in this genome)]
Step 1: GTP <=> Formamidopyrimidine nucleoside triphosphate. GTP + H2O <=> Formamidopyrimidine nucleoside triphosphate (R00428, EC 3.5.4.16). Catalysed by GTP cyclohydrolase IA: folE (D3H41_20015).
Step 2: Formamidopyrimidine nucleoside triphosphate <=> 2,5-Diaminopyrimidine nucleoside triphosphate. Formamidopyrimidine nucleoside triphosphate + H2O <=> 2,5-Diaminopyrimidine nucleoside triphosphate + Formate (R05046, EC 3.5.4.16). Catalysed by GTP cyclohydrolase IA: folE.
Step 3: 2,5-Diaminopyrimidine nucleoside triphosphate <=> 2,5-Diamino-6-(5'-triphosphoryl-3',4'-trihydroxy-2'-oxopentyl)-amino-4-oxopyrimidine (R05048, EC 3.5.4.16). Catalysed by GTP cyclohydrolase IA: folE.
Step 4: 2,5-Diamino-6-(5'-triphosphoryl-3',4'-trihydroxy-2'-oxopentyl)-amino-4-oxopyrimidine <=> 7,8-Dihydroneopterin 3'-triphosphate. 7,8-Dihydroneopterin 3'-triphosphate + H2O <=> 2,5-Diamino-6-(5'-triphosphoryl-3',4'-trihydroxy-2'-oxopentyl)-amino-4-oxopyrimidine (R04639, EC 3.5.4.16). Catalysed by GTP cyclohydrolase IA: folE.
Step 5: 7,8-Dihydroneopterin 3'-triphosphate <=> Dihydroneopterin phosphate. 7,8-Dihydroneopterin 3'-triphosphate + H2O <=> Dihydroneopterin phosphate + Diphosphate (R04638, EC 3.6.1.67). Catalysed by dihydroneopterin triphosphate diphosphatase: D3H41_18980.
Step 6: Dihydroneopterin phosphate <=> 7,8-Dihydroneopterin. Reaction R04621.
  Alternative to steps 5-6: 7,8-Dihydroneopterin 3'-triphosphate <=> 7,8-Dihydroneopterin. 7,8-Dihydroneopterin 3'-triphosphate + 3 H2O <=> 7,8-Dihydroneopterin + 3 Orthophosphate (R04620, EC 3.1.3.1). Catalysed by alkaline phosphatase: D3H41_11810; alkaline phosphatase D: D3H41_06270.
Step 7: 7,8-Dihydroneopterin <=> 6-(Hydroxymethyl)-7,8-dihydropterin. 7,8-Dihydroneopterin <=> Glycolaldehyde + 6-(Hydroxymethyl)-7,8-dihydropterin (R03504, EC 4.1.2.25). Catalysed by 7,8-dihydroneopterin aldolase/epimerase/oxygenase: D3H41_01895.
Step 8: 6-(Hydroxymethyl)-7,8-dihydropterin <=> 6-Hydroxymethyl-7,8-dihydropterin diphosphate. ATP + 6-(Hydroxymethyl)-7,8-dihydropterin <=> AMP + 6-Hydroxymethyl-7,8-dihydropterin diphosphate (R03503, EC 2.7.6.3). Catalysed by 2-amino-4-hydroxy-6-hydroxymethyldihydropteridine diphosphokinase: folK (D3H41_01900), folK (D3H41_13525).
Step 9: From the product of step 7: 6-(Hydroxymethyl)-7,8-dihydropterin <=> Dihydropteroate. 6-(Hydroxymethyl)-7,8-dihydropterin + 4-Aminobenzoate <=> Dihydropteroate + H2O (R03066, EC 2.5.1.15). Catalysed by dihydropteroate synthase: folP (D3H41_13320); dihydropteroate synthase type 2: sul2 (D3H41_03140); dihydropteroate synthase type 1: D3H41_03115.
Step 10: From the product of step 8: 6-Hydroxymethyl-7,8-dihydropterin diphosphate <=> Dihydropteroate. 6-Hydroxymethyl-7,8-dihydropterin diphosphate + 4-Aminobenzoate <=> Diphosphate + Dihydropteroate (R03067, EC 2.5.1.15). Catalysed by dihydropteroate synthase: folP; dihydropteroate synthase type 2: sul2; dihydropteroate synthase type 1: D3H41_03115.
Step 11: Dihydropteroate <=> Dihydrofolate. ATP + Dihydropteroate + L-Glutamate <=> ADP + Orthophosphate + Dihydrofolate (R02237, EC 6.3.2.12, 6.3.2.17). Catalysed by dihydrofolate synthase / folylpolyglutamate synthase: D3H41_11910.
Step 12: Dihydrofolate <=> Tetrahydrofolate. Tetrahydrofolate + NAD+ <=> Dihydrofolate + NADH + H+ (R00936, EC 1.5.1.3). Catalysed by dihydrofolate reductase: D3H41_01660, D3H41_03100. Alternatively: Tetrahydrofolate + NADP+ <=> Dihydrofolate + NADPH + H+ (R00939, EC 1.5.1.3). Catalysed by dihydrofolate reductase: D3H41_01660, D3H41_03100.

[Pentose phosphate pathway (Pentose phosphate cycle) (module M00004, complete in this genome)]
Step 1: beta-D-Glucose 6-phosphate <=> D-Glucono-1,5-lactone 6-phosphate. beta-D-Glucose 6-phosphate + NADP+ <=> D-Glucono-1,5-lactone 6-phosphate + NADPH + H+ (R02736, EC 1.1.1.363, 1.1.1.49). Catalysed by glucose-6-phosphate 1-dehydrogenase: D3H41_08950. Alternatively: beta-D-Glucose 6-phosphate + NAD+ <=> D-Glucono-1,5-lactone 6-phosphate + NADH + H+ (R10907, EC 1.1.1.363). Catalysed by glucose-6-phosphate 1-dehydrogenase: D3H41_08950.
Step 2: D-Glucono-1,5-lactone 6-phosphate <=> 6-Phospho-D-gluconate. D-Glucono-1,5-lactone 6-phosphate + H2O <=> 6-Phospho-D-gluconate (R02035, EC 3.1.1.31). Catalysed by 6-phosphogluconolactonase: pgl (D3H41_08945).
Step 3: 6-Phospho-D-gluconate <=> D-Ribulose 5-phosphate. 6-Phospho-D-gluconate + NADP+ <=> D-Ribulose 5-phosphate + CO2 + NADPH + H+ (R01528, EC 1.1.1.44). Catalysed by 6-phosphogluconate dehydrogenase: gnd (D3H41_08940). Alternatively: 6-Phospho-D-gluconate + NAD+ <=> D-Ribulose 5-phosphate + CO2 + NADH + H+ (R10221, EC 1.1.1.343). Catalysed by 6-phosphogluconate dehydrogenase: gnd.
Step 4: D-Ribulose 5-phosphate <=> D-Xylulose 5-phosphate (R01529, EC 5.1.3.1). Catalysed by ribulose-phosphate 3-epimerase: D3H41_14910.
Step 5: From the product of step 3: D-Ribulose 5-phosphate <=> D-Ribose 5-phosphate. D-Ribose 5-phosphate <=> D-Ribulose 5-phosphate (R01056, EC 5.3.1.6). Catalysed by ribose 5-phosphate isomerase A: rpiA (D3H41_14025).
Step 6: D-Ribose 5-phosphate + D-Xylulose 5-phosphate <=> Sedoheptulose 7-phosphate + D-Glyceraldehyde 3-phosphate. Sedoheptulose 7-phosphate + D-Glyceraldehyde 3-phosphate <=> D-Ribose 5-phosphate + D-Xylulose 5-phosphate (R01641, EC 2.2.1.1). Catalysed by transketolase: tkt (D3H41_14085), tkt (D3H41_20065).
Step 7: Sedoheptulose 7-phosphate + D-Glyceraldehyde 3-phosphate <=> D-Erythrose 4-phosphate + D-Fructose 6-phosphate (R08575, EC 2.2.1.2). Catalysed by transaldolase: tal (D3H41_20060).
Step 8: D-Erythrose 4-phosphate + D-Xylulose 5-phosphate <=> D-Fructose 6-phosphate + D-Glyceraldehyde 3-phosphate. D-Fructose 6-phosphate + D-Glyceraldehyde 3-phosphate <=> D-Erythrose 4-phosphate + D-Xylulose 5-phosphate (R01067, EC 2.2.1.1). Catalysed by transketolase: tkt.
Step 9: D-Fructose 6-phosphate <=> alpha-D-Glucose 6-phosphate. alpha-D-Glucose 6-phosphate <=> D-Fructose 6-phosphate (R13199, EC 5.3.1.9). Catalysed by glucose-6-phosphate isomerase: D3H41_14865.
Step 10: alpha-D-Glucose 6-phosphate <=> beta-D-Glucose 6-phosphate (R02739, EC 5.1.3.15, 5.3.1.9). Catalysed by glucose-6-phosphate 1-epimerase: D3H41_11780; glucose-6-phosphate isomerase: D3H41_14865.

[Citrate cycle (TCA cycle, Krebs cycle) (module M00009, complete in this genome)]
Step 1: Acetyl-CoA + Oxaloacetate <=> Citrate. Citrate + CoA <=> Acetyl-CoA + H2O + Oxaloacetate (R00351, EC 2.3.3.1, 2.3.3.5). Catalysed by citrate synthase: D3H41_04300; 2-methylcitrate synthase: D3H41_08650.
Step 2: Citrate <=> Isocitrate. Citrate <=> cis-Aconitate + H2O (R01325, EC 4.2.1.3). Catalysed by aconitate hydratase 2 / 2-methylisocitrate dehydratase: acnB (D3H41_13485). Then: Isocitrate <=> cis-Aconitate + H2O (R01900, EC 4.2.1.3). Catalysed by aconitate hydratase 2 / 2-methylisocitrate dehydratase: acnB. Alternatively: Citrate <=> Isocitrate (R01324, EC 4.2.1.3). Catalysed by aconitate hydratase 2 / 2-methylisocitrate dehydratase: acnB.
Step 3: Isocitrate <=> 2-Oxoglutarate. Isocitrate + NADP+ <=> Oxalosuccinate + NADPH + H+ (R01899, EC 1.1.1.42). Catalysed by isocitrate dehydrogenase: D3H41_05145. Then: Oxalosuccinate <=> 2-Oxoglutarate + CO2 (R00268, EC 1.1.1.42). Catalysed by isocitrate dehydrogenase: D3H41_05145. Alternatively: Isocitrate + NADP+ <=> 2-Oxoglutarate + CO2 + NADPH + H+ (R00267, EC 1.1.1.42). Catalysed by isocitrate dehydrogenase: D3H41_05145.
Step 4: 2-Oxoglutarate + Enzyme N6-(lipoyl)lysine => [Dihydrolipoyllysine-residue succinyltransferase] S-succinyldihydrolipoyllysine. 2-Oxoglutarate + Thiamin diphosphate <=> 3-Carboxy-1-hydroxypropyl-ThPP + CO2 (R00621, EC 1.2.4.2). Catalysed by 2-oxoglutarate dehydrogenase E1 component: sucA (D3H41_04325). Then: 3-Carboxy-1-hydroxypropyl-ThPP + Enzyme N6-(lipoyl)lysine <=> [Dihydrolipoyllysine-residue succinyltransferase] S-succinyldihydrolipoyllysine + Thiamin diphosphate (R03316, EC 1.2.4.2). Catalysed by 2-oxoglutarate dehydrogenase E1 component: sucA. Alternatively: 2-Oxoglutarate + Enzyme N6-(lipoyl)lysine <=> [Dihydrolipoyllysine-residue succinyltransferase] S-succinyldihydrolipoyllysine + CO2 (R01700, EC 1.2.4.2). Catalysed by 2-oxoglutarate dehydrogenase E1 component: sucA.
Step 5: [Dihydrolipoyllysine-residue succinyltransferase] S-succinyldihydrolipoyllysine => Succinyl-CoA + Enzyme N6-(dihydrolipoyl)lysine. Succinyl-CoA + Enzyme N6-(dihydrolipoyl)lysine <=> CoA + [Dihydrolipoyllysine-residue succinyltransferase] S-succinyldihydrolipoyllysine (R02570, EC 2.3.1.61). Catalysed by 2-oxoglutarate dehydrogenase E2 component (dihydrolipoamide succinyltransferase): D3H41_04330.
Step 6: Enzyme N6-(dihydrolipoyl)lysine <=> Enzyme N6-(lipoyl)lysine. Enzyme N6-(dihydrolipoyl)lysine + NAD+ <=> Enzyme N6-(lipoyl)lysine + NADH + H+ (R07618, EC 1.8.1.4). Catalysed by dihydrolipoyl dehydrogenase: lpdA (D3H41_13580), D3H41_14975.
Step 7: Succinyl-CoA <=> Succinate. ATP + Succinate + CoA <=> ADP + Orthophosphate + Succinyl-CoA (R00405, EC 6.2.1.5). Catalysed by succinyl-CoA synthetase alpha subunit: D3H41_04340; succinyl-CoA synthetase beta subunit: D3H41_04335.
Step 8: Succinate <=> Fumarate. Quinone + Succinate <=> Hydroquinone + Fumarate (R02164, EC 1.3.5.1). Catalysed by succinate dehydrogenase flavoprotein subunit: D3H41_04315; succinate dehydrogenase iron-sulfur subunit: D3H41_04320; succinate dehydrogenase membrane anchor subunit: sdhD (D3H41_04310); succinate dehydrogenase flavoprotein subunit: frdA (D3H41_15440); succinate dehydrogenase iron-sulfur subunit: D3H41_15445; succinate dehydrogenase subunit C: D3H41_15450; succinate dehydrogenase subunit D: D3H41_15455.
Step 9: Fumarate <=> (S)-Malate. (S)-Malate <=> Fumarate + H2O (R01082, EC 4.2.1.2). Catalysed by fumarate hydratase, class I: D3H41_10325; fumarate hydratase, class II: D3H41_15585.
Step 10: (S)-Malate <=> Oxaloacetate. (S)-Malate + NAD+ <=> Oxaloacetate + NADH + H+ (R00342, EC 1.1.1.37). Catalysed by malate dehydrogenase: D3H41_01620.

[Valine/isoleucine biosynthesis, pyruvate => valine / 2-oxobutanoate => isoleucine (module M00019, complete in this genome)]
Step 1: Pyruvate <=> (S)-2-Acetolactate. (S)-2-Acetolactate + CO2 <=> 2 Pyruvate (R00226, EC 2.2.1.6). Catalysed by acetolactate synthase I/II/III large subunit: D3H41_01755, D3H41_16615, alsS (D3H41_19605); acetolactate synthase I/III small subunit: D3H41_01760; acetolactate synthase II small subunit: D3H41_16620.
Step 2: (S)-2-Acetolactate <=> 3-Hydroxy-3-methyl-2-oxobutanoic acid (R05071, EC 1.1.1.86). Catalysed by ketol-acid reductoisomerase: D3H41_00150.
Step 3: 3-Hydroxy-3-methyl-2-oxobutanoic acid => (R)-2,3-Dihydroxy-3-methylbutanoate. (R)-2,3-Dihydroxy-3-methylbutanoate + NADP+ <=> 3-Hydroxy-3-methyl-2-oxobutanoic acid + NADPH + H+ (R04440, EC 1.1.1.86). Catalysed by ketol-acid reductoisomerase: D3H41_00150.
  Alternative to steps 2-3: (S)-2-Acetolactate => (R)-2,3-Dihydroxy-3-methylbutanoate. (R)-2,3-Dihydroxy-3-methylbutanoate + NADP+ <=> (S)-2-Acetolactate + NADPH + H+ (R04439, EC 1.1.1.86). Catalysed by ketol-acid reductoisomerase: D3H41_00150.
